Pathway: Fatty acid metabolism - Phototrophicus methaneseepsis
KEGG pathway pmet01212
Organism: Phototrophicus methaneseepsis (Prokaryotes > Bacteria > Chloroflexota > Phototrophicus)
Derived from the reference map by orthology, which does not show that the pathway is active here.
Class: Pathway map

## Fatty acid biosynthesis, initiation (module M00082, partly present)
Step 1: Acetyl-CoA => Malonyl-CoA. ATP + Acetyl-CoA + HCO3- <=> ADP + Orthophosphate + Malonyl-CoA (R00742, EC 6.4.1.2). Catalysed by acetyl-CoA carboxylase, biotin carboxylase subunit: accC (G4Y79_19465).
Step 2: Malonyl-CoA => Malonyl-[acyl-carrier protein]. Malonyl-CoA + Acyl-carrier protein <=> CoA + Malonyl-[acyl-carrier protein] (R01626, EC 2.3.1.39). Catalysed by [acyl-carrier-protein] S-malonyltransferase: fabD (G4Y79_13210).
Step 3: From the substrate of step 1: Acetyl-CoA => Acetyl-[acyl-carrier protein]. Reaction R01624. No gene is listed for this step.
Step 4: Acetyl-[acyl-carrier protein] + Malonyl-[acyl-carrier protein] => Acetoacetyl-[acp]. Acetyl-[acyl-carrier protein] + Malonyl-[acyl-carrier protein] <=> Acetoacetyl-[acp] + CO2 + Acyl-carrier protein (R04355, EC 2.3.1.179). Catalysed by 3-oxoacyl-[acyl-carrier-protein] synthase II: fabF (G4Y79_17250), fabF (G4Y79_17525).
Alternative to steps 3-4: Acetyl-CoA + Malonyl-[acyl-carrier protein] => Acetoacetyl-[acp]. Acetyl-CoA + Malonyl-[acyl-carrier protein] <=> Acetoacetyl-[acp] + CoA + CO2 (R10707, EC 2.3.1.180). Catalysed by 3-oxoacyl-[acyl-carrier-protein] synthase III: G4Y79_17530, G4Y79_20085.

## Further reactions
Acetoacetyl-[acp] => (3R)-3-Hydroxybutanoyl-[acyl-carrier protein]. (3R)-3-Hydroxybutanoyl-[acyl-carrier protein] + NADP+ <=> Acetoacetyl-[acp] + NADPH + H+ (R04533, EC 1.1.1.100). Catalysed by 3-oxoacyl-[acyl-carrier protein] reductase: G4Y79_02520, fabG (G4Y79_12720), G4Y79_14240, G4Y79_20135, G4Y79_21855, G4Y79_22510.
But-2-enoyl-[acyl-carrier protein] => Butyryl-[acp]. Butyryl-[acp] + NAD+ <=> But-2-enoyl-[acyl-carrier protein] + NADH + H+ (R04429, EC 1.3.1.9). Catalysed by enoyl-[acyl-carrier protein] reductase I: G4Y79_21190.
But-2-enoyl-[acyl-carrier protein] => Butyryl-[acp]. Butyryl-[acp] + NADP+ <=> But-2-enoyl-[acyl-carrier protein] + NADPH + H+ (R04430, EC 1.3.1.10). Catalysed by enoyl-[acyl-carrier protein] reductase I: G4Y79_21190.
Butyryl-[acp] + Malonyl-[acyl-carrier protein] => 3-Oxohexanoyl-[acp]. Butyryl-[acp] + Malonyl-[acyl-carrier protein] <=> 3-Oxohexanoyl-[acp] + CO2 + Acyl-carrier protein (R04952, EC 2.3.1.179). Catalysed by 3-oxoacyl-[acyl-carrier-protein] synthase II: fabF.
3-Oxohexanoyl-[acp] => (3R)-3-Hydroxyhexanoyl-[acyl-carrier protein]. (3R)-3-Hydroxyhexanoyl-[acyl-carrier protein] + NADP+ <=> 3-Oxohexanoyl-[acp] + NADPH + H+ (R04953, EC 1.1.1.100). Catalysed by 3-oxoacyl-[acyl-carrier protein] reductase: G4Y79_02520, fabG, G4Y79_14240, G4Y79_20135, G4Y79_21855, G4Y79_22510.
trans-Hex-2-enoyl-[acp] => Hexanoyl-[acp]. Hexanoyl-[acp] + NAD+ <=> trans-Hex-2-enoyl-[acp] + NADH + H+ (R04955, EC 1.3.1.9). Catalysed by enoyl-[acyl-carrier protein] reductase I: G4Y79_21190.
trans-Hex-2-enoyl-[acp] => Hexanoyl-[acp]. Hexanoyl-[acp] + NADP+ <=> trans-Hex-2-enoyl-[acp] + NADPH + H+ (R04956, EC 1.3.1.10). Catalysed by enoyl-[acyl-carrier protein] reductase I: G4Y79_21190.
Hexanoyl-[acp] + Malonyl-[acyl-carrier protein] => 3-Oxooctanoyl-[acp]. Hexanoyl-[acp] + Malonyl-[acyl-carrier protein] <=> 3-Oxooctanoyl-[acp] + CO2 + Acyl-carrier protein (R04957, EC 2.3.1.179). Catalysed by 3-oxoacyl-[acyl-carrier-protein] synthase II: fabF.
3-Oxooctanoyl-[acp] => (3R)-3-Hydroxyoctanoyl-[acyl-carrier protein]. (3R)-3-Hydroxyoctanoyl-[acyl-carrier protein] + NADP+ <=> 3-Oxooctanoyl-[acp] + NADPH + H+ (R04536, EC 1.1.1.100). Catalysed by 3-oxoacyl-[acyl-carrier protein] reductase: G4Y79_02520, fabG, G4Y79_14240, G4Y79_20135, G4Y79_21855, G4Y79_22510.
trans-Oct-2-enoyl-[acp] => Octanoyl-[acp]. Octanoyl-[acp] + NAD+ <=> trans-Oct-2-enoyl-[acp] + NADH + H+ (R04958, EC 1.3.1.9). Catalysed by enoyl-[acyl-carrier protein] reductase I: G4Y79_21190.
trans-Oct-2-enoyl-[acp] => Octanoyl-[acp]. Octanoyl-[acp] + NADP+ <=> trans-Oct-2-enoyl-[acp] + NADPH + H+ (R04959, EC 1.3.1.10). Catalysed by enoyl-[acyl-carrier protein] reductase I: G4Y79_21190.
Octanoyl-[acp] + Malonyl-[acyl-carrier protein] => 3-Oxodecanoyl-[acp]. Octanoyl-[acp] + Malonyl-[acyl-carrier protein] <=> 3-Oxodecanoyl-[acp] + CO2 + Acyl-carrier protein (R04960, EC 2.3.1.179). Catalysed by 3-oxoacyl-[acyl-carrier-protein] synthase II: fabF.
3-Oxodecanoyl-[acp] => (3R)-3-Hydroxydecanoyl-[acyl-carrier protein]. (3R)-3-Hydroxydecanoyl-[acyl-carrier protein] + NADP+ <=> 3-Oxodecanoyl-[acp] + NADPH (R04534, EC 1.1.1.100). Catalysed by 3-oxoacyl-[acyl-carrier protein] reductase: G4Y79_02520, fabG, G4Y79_14240, G4Y79_20135, G4Y79_21855, G4Y79_22510.
trans-Dec-2-enoyl-[acp] => Decanoyl-[acp]. Decanoyl-[acp] + NAD+ <=> trans-Dec-2-enoyl-[acp] + NADH + H+ (R04961, EC 1.3.1.9). Catalysed by enoyl-[acyl-carrier protein] reductase I: G4Y79_21190.
trans-Dec-2-enoyl-[acp] => Decanoyl-[acp]. Decanoyl-[acp] + NADP+ <=> trans-Dec-2-enoyl-[acp] + NADPH + H+ (R04962, EC 1.3.1.10). Catalysed by enoyl-[acyl-carrier protein] reductase I: G4Y79_21190.
Decanoyl-[acp] + Malonyl-[acyl-carrier protein] => 3-Oxododecanoyl-[acp]. Decanoyl-[acp] + Malonyl-[acyl-carrier protein] <=> 3-Oxododecanoyl-[acp] + CO2 + Acyl-carrier protein (R04963, EC 2.3.1.179). Catalysed by 3-oxoacyl-[acyl-carrier-protein] synthase II: fabF.
3-Oxododecanoyl-[acp] => (3R)-3-Hydroxydodecanoyl-[acyl-carrier protein]. (3R)-3-Hydroxydodecanoyl-[acyl-carrier protein] + NADP+ <=> 3-Oxododecanoyl-[acp] + NADPH + H+ (R04964, EC 1.1.1.100). Catalysed by 3-oxoacyl-[acyl-carrier protein] reductase: G4Y79_02520, fabG, G4Y79_14240, G4Y79_20135, G4Y79_21855, G4Y79_22510.
trans-Dodec-2-enoyl-[acp] => Dodecanoyl-[acyl-carrier protein]. Dodecanoyl-[acyl-carrier protein] + NAD+ <=> trans-Dodec-2-enoyl-[acp] + NADH + H+ (R04724, EC 1.3.1.9). Catalysed by enoyl-[acyl-carrier protein] reductase I: G4Y79_21190.
trans-Dodec-2-enoyl-[acp] => Dodecanoyl-[acyl-carrier protein]. Dodecanoyl-[acyl-carrier protein] + NADP+ <=> trans-Dodec-2-enoyl-[acp] + NADPH + H+ (R04725, EC 1.3.1.10). Catalysed by enoyl-[acyl-carrier protein] reductase I: G4Y79_21190.
Dodecanoyl-[acyl-carrier protein] + Malonyl-[acyl-carrier protein] => 3-Oxotetradecanoyl-[acp]. Dodecanoyl-[acyl-carrier protein] + Malonyl-[acyl-carrier protein] <=> 3-Oxotetradecanoyl-[acp] + CO2 + Acyl-carrier protein (R04726, EC 2.3.1.179). Catalysed by 3-oxoacyl-[acyl-carrier-protein] synthase II: fabF.
3-Oxotetradecanoyl-[acp] => (3R)-3-Hydroxytetradecanoyl-[acyl-carrier protein]. (3R)-3-Hydroxytetradecanoyl-[acyl-carrier protein] + NADP+ <=> 3-Oxotetradecanoyl-[acp] + NADPH + H+ (R04566, EC 1.1.1.100). Catalysed by 3-oxoacyl-[acyl-carrier protein] reductase: G4Y79_02520, fabG, G4Y79_14240, G4Y79_20135, G4Y79_21855, G4Y79_22510.
trans-Tetradec-2-enoyl-[acp] => Tetradecanoyl-[acp]. Tetradecanoyl-[acp] + NAD+ <=> trans-Tetradec-2-enoyl-[acp] + NADH + H+ (R04966, EC 1.3.1.9). Catalysed by enoyl-[acyl-carrier protein] reductase I: G4Y79_21190.
trans-Tetradec-2-enoyl-[acp] => Tetradecanoyl-[acp]. Tetradecanoyl-[acp] + NADP+ <=> trans-Tetradec-2-enoyl-[acp] + NADPH + H+ (R04967, EC 1.3.1.10). Catalysed by enoyl-[acyl-carrier protein] reductase I: G4Y79_21190.
Tetradecanoyl-[acp] + Malonyl-[acyl-carrier protein] => 3-Oxohexadecanoyl-[acp]. Tetradecanoyl-[acp] + Malonyl-[acyl-carrier protein] <=> 3-Oxohexadecanoyl-[acp] + CO2 + Acyl-carrier protein (R04968, EC 2.3.1.179). Catalysed by 3-oxoacyl-[acyl-carrier-protein] synthase II: fabF.
3-Oxohexadecanoyl-[acp] => (3R)-3-Hydroxypalmitoyl-[acyl-carrier protein]. (3R)-3-Hydroxypalmitoyl-[acyl-carrier protein] + NADP+ <=> 3-Oxohexadecanoyl-[acp] + NADPH + H+ (R04543, EC 1.1.1.100). Catalysed by 3-oxoacyl-[acyl-carrier protein] reductase: G4Y79_02520, fabG, G4Y79_14240, G4Y79_20135, G4Y79_21855, G4Y79_22510.
trans-Hexadec-2-enoyl-[acp] => Hexadecanoyl-[acp]. Hexadecanoyl-[acp] + NAD+ <=> trans-Hexadec-2-enoyl-[acp] + NADH + H+ (R04969, EC 1.3.1.9). Catalysed by enoyl-[acyl-carrier protein] reductase I: G4Y79_21190.
trans-Hexadec-2-enoyl-[acp] => Hexadecanoyl-[acp]. Hexadecanoyl-[acp] + NADP+ <=> trans-Hexadec-2-enoyl-[acp] + NADPH + H+ (R04970, EC 1.3.1.10). Catalysed by enoyl-[acyl-carrier protein] reductase I: G4Y79_21190.
(S)-3-Hydroxyhexadecanoyl-CoA <=> 3-Oxopalmitoyl-CoA. (S)-3-Hydroxyhexadecanoyl-CoA + NAD+ <=> 3-Oxopalmitoyl-CoA + NADH + H+ (R04737, EC 1.1.1.35). Catalysed by 3-hydroxyacyl-CoA dehydrogenase: G4Y79_20145.
3-Oxopalmitoyl-CoA <=> Tetradecanoyl-CoA + Acetyl-CoA. Tetradecanoyl-CoA + Acetyl-CoA <=> CoA + 3-Oxopalmitoyl-CoA (R03991, EC 2.3.1.16). Catalysed by acetyl-CoA acyltransferase: G4Y79_20150.
(S)-3-Hydroxytetradecanoyl-CoA <=> 3-Oxotetradecanoyl-CoA. (S)-3-Hydroxytetradecanoyl-CoA + NAD+ <=> 3-Oxotetradecanoyl-CoA + NADH (R04739, EC 1.1.1.35). Catalysed by 3-hydroxyacyl-CoA dehydrogenase: G4Y79_20145.
3-Oxotetradecanoyl-CoA <=> Lauroyl-CoA + Acetyl-CoA. Lauroyl-CoA + Acetyl-CoA <=> CoA + 3-Oxotetradecanoyl-CoA (R03858, EC 2.3.1.16). Catalysed by acetyl-CoA acyltransferase: G4Y79_20150.
(S)-3-Hydroxydodecanoyl-CoA <=> 3-Oxododecanoyl-CoA. (S)-3-Hydroxydodecanoyl-CoA + NAD+ <=> 3-Oxododecanoyl-CoA + NADH + H+ (R04741, EC 1.1.1.35). Catalysed by 3-hydroxyacyl-CoA dehydrogenase: G4Y79_20145.
3-Oxododecanoyl-CoA <=> Decanoyl-CoA + Acetyl-CoA. Decanoyl-CoA + Acetyl-CoA <=> CoA + 3-Oxododecanoyl-CoA (R04742, EC 2.3.1.16). Catalysed by acetyl-CoA acyltransferase: G4Y79_20150.
(S)-Hydroxydecanoyl-CoA <=> 3-Oxodecanoyl-CoA. (S)-Hydroxydecanoyl-CoA + NAD+ <=> 3-Oxodecanoyl-CoA + NADH + H+ (R04743, EC 1.1.1.35). Catalysed by 3-hydroxyacyl-CoA dehydrogenase: G4Y79_20145.
3-Oxodecanoyl-CoA <=> Octanoyl-CoA + Acetyl-CoA. Octanoyl-CoA + Acetyl-CoA <=> CoA + 3-Oxodecanoyl-CoA (R03778, EC 2.3.1.16). Catalysed by acetyl-CoA acyltransferase: G4Y79_20150.
(S)-3-Hydroxyoctanoyl-CoA <=> 3-Oxooctanoyl-CoA. (S)-3-Hydroxyoctanoyl-CoA + NAD+ <=> 3-Oxooctanoyl-CoA + NADH + H+ (R04745, EC 1.1.1.35). Catalysed by 3-hydroxyacyl-CoA dehydrogenase: G4Y79_20145.
3-Oxooctanoyl-CoA <=> Hexanoyl-CoA + Acetyl-CoA. Hexanoyl-CoA + Acetyl-CoA <=> CoA + 3-Oxooctanoyl-CoA (R04747, EC 2.3.1.16). Catalysed by acetyl-CoA acyltransferase: G4Y79_20150.
(S)-Hydroxyhexanoyl-CoA <=> 3-Oxohexanoyl-CoA. (S)-Hydroxyhexanoyl-CoA + NAD+ <=> 3-Oxohexanoyl-CoA + NADH + H+ (R04748, EC 1.1.1.35). Catalysed by 3-hydroxyacyl-CoA dehydrogenase: G4Y79_20145.
3-Oxohexanoyl-CoA <=> Butanoyl-CoA + Acetyl-CoA. Acetyl-CoA + Butanoyl-CoA <=> CoA + 3-Oxohexanoyl-CoA (R01177, EC 2.3.1.16, 2.3.1.9). Catalysed by acetyl-CoA C-acetyltransferase: G4Y79_16235, G4Y79_18115; acetyl-CoA acyltransferase: G4Y79_20150.
(S)-3-Hydroxybutanoyl-CoA <=> Acetoacetyl-CoA. (S)-3-Hydroxybutanoyl-CoA + NAD+ <=> Acetoacetyl-CoA + NADH + H+ (R01975, EC 1.1.1.35). Catalysed by 3-hydroxyacyl-CoA dehydrogenase: G4Y79_20145.
Acetoacetyl-CoA <=> Acetyl-CoA. 2 Acetyl-CoA <=> CoA + Acetoacetyl-CoA (R00238, EC 2.3.1.16, 2.3.1.9). Catalysed by acetyl-CoA C-acetyltransferase: G4Y79_16235, G4Y79_18115; acetyl-CoA acyltransferase: G4Y79_20150.
Hexadecanoic acid => Palmitoyl-CoA. ATP + Hexadecanoic acid + CoA <=> AMP + Palmitoyl-CoA + Diphosphate (R01280, EC 6.2.1.3). Catalysed by long-chain-fatty-acid---CoA ligase: G4Y79_14690, G4Y79_19975.
Hexadecanoyl-[acp] => 3-Oxostearoyl-[acp]. Hexadecanoyl-[acp] + Malonyl-[acyl-carrier protein] <=> 3-Oxostearoyl-[acp] + Acyl-carrier protein + CO2 (R07762, EC 2.3.1.179). Catalysed by 3-oxoacyl-[acyl-carrier-protein] synthase II: fabF.
3-Oxostearoyl-[acp] => (3R)-3-Hydroxyoctadecanoyl-[acyl-carrier protein]. 3-Oxostearoyl-[acp] + NADPH + H+ <=> (3R)-3-Hydroxyoctadecanoyl-[acyl-carrier protein] + NADP+ (R07763, EC 1.1.1.100). Catalysed by 3-oxoacyl-[acyl-carrier protein] reductase: G4Y79_02520, fabG, G4Y79_14240, G4Y79_20135, G4Y79_21855, G4Y79_22510.
(2E)-Octadecenoyl-[acp] => Octadecanoyl-[acyl-carrier protein]. (2E)-Octadecenoyl-[acp] + NADH + H+ <=> Octadecanoyl-[acyl-carrier protein] + NAD+ (R07765, EC 1.3.1.9). Catalysed by enoyl-[acyl-carrier protein] reductase I: G4Y79_21190.

## Modules complete in this genome
beta-Oxidation, acyl-CoA synthesis (M00086)
